Citrate cycle (TCA cycle) - Zymomonas mobilis subsp. mobilis ATCC 10988
KEGG pathway zmm00020
Organism: Zymomonas mobilis subsp. mobilis ATCC 10988 (Prokaryotes > Bacteria > Alphaproteobacteria > Zymomonas)
Genes are placed on KEGG's reference pathway by orthology. The organism may not use every step.
Class: Metabolism > Carbohydrate metabolism

The citrate cycle (TCA cycle, Krebs cycle) is an important aerobic pathway for the final steps of the oxidation of carbohydrates and fatty acids. The cycle starts with acetyl-CoA, the activated form of acetate, derived from glycolysis and pyruvate oxidation for carbohydrates and from beta oxidation of fatty acids. The two-carbon acetyl group in acetyl-CoA is transferred to the four-carbon compound of oxaloacetate to form the six-carbon compound of citrate. In a series of reactions two carbons in citrate are oxidized to CO2 and the reaction pathway supplies NADH for use in the oxidative phosphorylation and other metabolic processes. The pathway also supplies important precursor metabolites including 2-oxoglutarate. At the end of the cycle the remaining four-carbon part is transformed back to oxaloacetate. According to the genome sequence data, many organisms seem to lack genes for the full cycle, but contain genes for specific segments.

Citrate cycle, first carbon oxidation, oxaloacetate => 2-oxoglutarate (module M00010, complete in this genome)
1. Oxaloacetate + Acetyl-CoA <=> Citrate. Citrate + CoA <=> Acetyl-CoA + H2O + Oxaloacetate (R00351, EC 2.3.3.1). Catalysed by citrate synthase: Zmob_1229.
2. Citrate <=> Isocitrate. Citrate <=> cis-Aconitate + H2O (R01325, EC 4.2.1.3). Catalysed by aconitate hydratase: Zmob_1070. Then: Isocitrate <=> cis-Aconitate + H2O (R01900, EC 4.2.1.3). Catalysed by aconitate hydratase: Zmob_1070. Alternatively: Citrate <=> Isocitrate (R01324, EC 4.2.1.3). Catalysed by aconitate hydratase: Zmob_1070.
3. Isocitrate => 2-Oxoglutarate. Isocitrate + NADP+ <=> Oxalosuccinate + NADPH + H+ (R01899, EC 1.1.1.42). Catalysed by isocitrate dehydrogenase: Zmob_1071. Then: Oxalosuccinate <=> 2-Oxoglutarate + CO2 (R00268, EC 1.1.1.42). Catalysed by isocitrate dehydrogenase: Zmob_1071. Alternatively: Isocitrate + NADP+ <=> 2-Oxoglutarate + CO2 + NADPH + H+ (R00267, EC 1.1.1.42). Catalysed by isocitrate dehydrogenase: Zmob_1071.

Pyruvate oxidation, pyruvate => acetyl-CoA (module M00307, complete in this genome)
1. Pyruvate + Thiamin diphosphate => 2-(alpha-Hydroxyethyl)thiamine diphosphate. Pyruvate + Thiamin diphosphate <=> 2-(alpha-Hydroxyethyl)thiamine diphosphate + CO2 (R00014, EC 1.2.4.1). Catalysed by pyruvate dehydrogenase E1 component subunit alpha: Zmob_1532; pyruvate dehydrogenase E1 component subunit beta: Zmob_1533.
2. 2-(alpha-Hydroxyethyl)thiamine diphosphate + Enzyme N6-(lipoyl)lysine <=> [Dihydrolipoyllysine-residue acetyltransferase] S-acetyldihydrolipoyllysine + Thiamin diphosphate (R03270, EC 1.2.4.1). Catalysed by pyruvate dehydrogenase E1 component subunit alpha: Zmob_1532; pyruvate dehydrogenase E1 component subunit beta: Zmob_1533.
3. [Dihydrolipoyllysine-residue acetyltransferase] S-acetyldihydrolipoyllysine <=> Acetyl-CoA + Enzyme N6-(dihydrolipoyl)lysine. Acetyl-CoA + Enzyme N6-(dihydrolipoyl)lysine <=> CoA + [Dihydrolipoyllysine-residue acetyltransferase] S-acetyldihydrolipoyllysine (R02569, EC 2.3.1.12). Catalysed by pyruvate dehydrogenase E2 component (dihydrolipoyllysine-residue acetyltransferase): Zmob_1035.
- Alternative to steps 1-3: Pyruvate => Acetyl-CoA. Pyruvate + CoA + NAD+ <=> Acetyl-CoA + CO2 + NADH + H+ (R00209, EC 1.2.1.104). Catalysed by pyruvate dehydrogenase E1 component subunit alpha: Zmob_1532; pyruvate dehydrogenase E1 component subunit beta: Zmob_1533; dihydrolipoyl dehydrogenase: Zmob_1037; pyruvate dehydrogenase E2 component (dihydrolipoyllysine-residue acetyltransferase): Zmob_1035.
4. Enzyme N6-(dihydrolipoyl)lysine <=> Enzyme N6-(lipoyl)lysine. Enzyme N6-(dihydrolipoyl)lysine + NAD+ <=> Enzyme N6-(lipoyl)lysine + NADH + H+ (R07618, EC 1.8.1.4). Catalysed by dihydrolipoyl dehydrogenase: Zmob_1037.

Citrate cycle (TCA cycle, Krebs cycle) (module M00009, partly present)
1. Acetyl-CoA + Oxaloacetate <=> Citrate. Reaction R00351 (Zmob_1229), as in step 1 of module M00010.
2. Citrate <=> Isocitrate. Reaction R01325 (Zmob_1070), as in step 2 of module M00010. Then: Reaction R01900 (Zmob_1070), as in step 2 of module M00010. Alternatively: Reaction R01324 (Zmob_1070), as in step 2 of module M00010.
3. Isocitrate => 2-Oxoglutarate. Reaction R01899 (Zmob_1071), as in step 3 of module M00010. Then: Reaction R00268 (Zmob_1071), as in step 3 of module M00010. Alternatively: Reaction R00267 (Zmob_1071), as in step 3 of module M00010.
4. 2-Oxoglutarate + Enzyme N6-(lipoyl)lysine => [Dihydrolipoyllysine-residue succinyltransferase] S-succinyldihydrolipoyllysine. Reaction R00621 then R03316 or R01700. No gene is listed for this step.
5. [Dihydrolipoyllysine-residue succinyltransferase] S-succinyldihydrolipoyllysine <=> Succinyl-CoA + Enzyme N6-(dihydrolipoyl)lysine. Reaction R02570. No gene is listed for this step.
6. Enzyme N6-(dihydrolipoyl)lysine <=> Enzyme N6-(lipoyl)lysine. Reaction R07618 (Zmob_1037), as in step 4 of module M00307.
7. Succinyl-CoA <=> Succinate. ATP + Succinate + CoA <=> ADP + Orthophosphate + Succinyl-CoA (R00405, EC 6.2.1.5). Catalysed by succinyl-CoA synthetase alpha subunit: Zmob_1094; succinyl-CoA synthetase beta subunit: Zmob_1637.
8. Succinate <=> Fumarate. Reaction R02164. No gene is listed for this step.
9. Fumarate <=> (S)-Malate. (S)-Malate <=> Fumarate + H2O (R01082, EC 4.2.1.2). Catalysed by fumarate hydratase, class I: Zmob_0042.
10. (S)-Malate => Oxaloacetate. Reaction R00342 or R00361. No gene is listed for this step.

Modules complete in this genome
- Citrate cycle, first carbon oxidation, oxaloacetate => 2-oxoglutarate (M00010)
- Pyruvate oxidation, pyruvate => acetyl-CoA (M00307)
